A KEGG organism pathway
Organism: Pelagibacterium halotolerans (Prokaryotes > Bacteria > Alphaproteobacteria > Pelagibacterium) (part 2 of 2)
The steps and any description are KEGG's general ones. This genome's genes are matched to them by orthology.

Further reactions
- L-Glutamate <=> L-Glutamine. 2 L-Glutamate + NADP+ <=> L-Glutamine + 2-Oxoglutarate + NADPH + H+ (R00114, EC 1.4.1.13). Catalysed by glutamate synthase (NADPH) large chain: KKY_2711; glutamate synthase (NADPH) small chain: KKY_2713.
- L-Glutamate <=> 2-Oxoglutarate. L-Glutamate + NAD+ + H2O <=> 2-Oxoglutarate + Ammonia + NADH + H+ (R00243, EC 1.4.1.2). Catalysed by glutamate dehydrogenase: KKY_3250.
- 2-Oxoglutarate <=> Succinyl-CoA. 2-Oxoglutarate + CoA + NAD+ <=> Succinyl-CoA + CO2 + NADH + H+ (R08549, EC 1.2.1.105). Catalysed by 2-oxoglutarate dehydrogenase E1 component: KKY_3189; dihydrolipoyl dehydrogenase: KKY_1387, KKY_3186; 2-oxoglutarate dehydrogenase E2 component (dihydrolipoamide succinyltransferase): KKY_3188.
- L-Glutamate <=> L-Glutamyl-tRNA(Glu). tRNA(Glu) + L-Glutamate + ATP <=> L-Glutamyl-tRNA(Glu) + Diphosphate + AMP (R05578, EC 6.1.1.17). Catalysed by glutamyl-tRNA synthetase: KKY_1350, KKY_883.
- 5-Aminolevulinate <=> Porphobilinogen. 2 5-Aminolevulinate <=> Porphobilinogen + 2 H2O (R00036, EC 4.2.1.24). Catalysed by porphobilinogen synthase: KKY_1117.
- Porphobilinogen <=> Hydroxymethylbilane. 4 Porphobilinogen + H2O <=> Hydroxymethylbilane + 4 Ammonia (R00084, EC 2.5.1.61). Catalysed by hydroxymethylbilane synthase: KKY_3233.
- Hydroxymethylbilane <=> Uroporphyrinogen III. Hydroxymethylbilane <=> Uroporphyrinogen III + H2O (R03165, EC 4.2.1.75). Catalysed by uroporphyrinogen-III synthase: KKY_3234.
- Uroporphyrinogen III <=> Precorrin 2. 2 S-Adenosyl-L-methionine + Uroporphyrinogen III <=> 2 S-Adenosyl-L-homocysteine + Precorrin 2 (R03194, EC 2.1.1.107). Catalysed by uroporphyrin-III C-methyltransferase / precorrin-2 dehydrogenase / sirohydrochlorin ferrochelatase: KKY_1897, KKY_2326; uroporphyrin-III C-methyltransferase: KKY_3942.
- Precorrin 2 <=> Sirohydrochlorin. Precorrin 2 + NAD+ <=> Sirohydrochlorin + NADH + H+ (R03947, EC 1.3.1.76). Catalysed by uroporphyrin-III C-methyltransferase / precorrin-2 dehydrogenase / sirohydrochlorin ferrochelatase: KKY_1897, KKY_2326.
- Isocitrate <=> Glyoxylate. Isocitrate <=> Succinate + Glyoxylate (R00479, EC 4.1.3.1). Catalysed by isocitrate/methylisocitrate lyase: KKY_3382.
- 3-Phospho-D-glycerate <=> 3-Phosphonooxypyruvate. 3-Phospho-D-glycerate + NAD+ <=> 3-Phosphonooxypyruvate + NADH + H+ (R01513, EC 1.1.1.95). Catalysed by D-3-phosphoglycerate dehydrogenase / 2-oxoglutarate reductase: KKY_2432.
- Glycerone phosphate <=> Methylglyoxal. Glycerone phosphate <=> Methylglyoxal + Orthophosphate (R01016, EC 4.2.3.3). Catalysed by methylglyoxal synthase: KKY_3066.
- D-Ribose 5-phosphate <=> 5-Phospho-alpha-D-ribose 1-diphosphate. ATP + D-Ribose 5-phosphate <=> AMP + 5-Phospho-alpha-D-ribose 1-diphosphate (R01049, EC 2.7.6.1). Catalysed by ribose-phosphate pyrophosphokinase: KKY_2177.
- L-Serine <=> O-Acetyl-L-serine. L-Serine + Acetyl-CoA <=> O-Acetyl-L-serine + CoA (R00586, EC 2.3.1.30). Catalysed by serine O-acetyltransferase: KKY_1780.
- Hydrogen sulfide + O-Acetyl-L-serine <=> Acetate + L-Cysteine. O-Acetyl-L-serine + Hydrogen sulfide <=> L-Cysteine + Acetate (R00897, EC 2.5.1.47). Catalysed by cysteine synthase: KKY_1292, KKY_832.
- L-Serine <=> 5,10-Methylenetetrahydromethanopterin. L-Serine + 5,6,7,8-Tetrahydromethanopterin <=> 5,10-Methylenetetrahydromethanopterin + Glycine + H2O (R09099, EC 2.1.2.1). Catalysed by glycine hydroxymethyltransferase: KKY_1123.
- 2-Phospho-D-glycerate <=> 3-Phospho-D-glycerate (R01518, EC 5.4.2.11). Catalysed by 2,3-bisphosphoglycerate-dependent phosphoglycerate mutase: KKY_3359.
- alpha-D-Glucose 6-phosphate <=> beta-D-Fructose 6-phosphate (R02740, EC 5.3.1.9). Catalysed by glucose-6-phosphate isomerase: KKY_1442.
- Benzene-1,2,4-triol <=> 2-Maleylacetate. Benzene-1,2,4-triol + Oxygen <=> 2-Maleylacetate (R03891, EC 1.13.11.37). Catalysed by hydroxyquinol 1,2-dioxygenase: KKY_341, KKY_96.
- Benzene-1,2,4-triol <=> 3-Hydroxy-cis,cis-muconate. Benzene-1,2,4-triol + Oxygen <=> 3-Hydroxy-cis,cis-muconate (R04061, EC 1.13.11.37). Catalysed by hydroxyquinol 1,2-dioxygenase: KKY_341, KKY_96.
- 3-Fumarylpyruvate <=> Fumarate + Pyruvate. 3-Fumarylpyruvate + H2O <=> Fumarate + Pyruvate (R01085, EC 3.7.1.20). Catalysed by fumarylpyruvate hydrolase: KKY_3304.
- Phenol <=> Catechol. Phenol + Oxygen + NADPH + H+ <=> Catechol + NADP+ + H2O (R00815, EC 1.14.13.7). Catalysed by phenol 2-monooxygenase (NADPH): KKY_2081.
- 3,4-Dihydroxybenzoate <=> 3-Carboxy-cis,cis-muconate. 3,4-Dihydroxybenzoate + Oxygen <=> 3-Carboxy-cis,cis-muconate (R01631, EC 1.13.11.3). Catalysed by protocatechuate 3,4-dioxygenase, alpha subunit: KKY_1713; protocatechuate 3,4-dioxygenase, beta subunit: KKY_1714.
- 4-Hydroxybenzoate <=> 3,4-Dihydroxybenzoate. 4-Hydroxybenzoate + Oxygen + NADPH + H+ <=> 3,4-Dihydroxybenzoate + NADP+ + H2O (R01298, EC 1.14.13.2). Catalysed by p-hydroxybenzoate 3-monooxygenase: KKY_1720.
- 4-Hydroxybenzoate <=> 4-Hydroxybenzoyl-CoA. 4-Hydroxybenzoyl-CoA + H2O <=> 4-Hydroxybenzoate + CoA (R01301, EC 3.1.2.23). Catalysed by 4-hydroxybenzoyl-CoA thioesterase: KKY_2322.
- 2,3-Dihydroxytoluene <=> 2-Hydroxy-6-keto-2,4-heptadienoate. 2,3-Dihydroxytoluene + Oxygen <=> 2-Hydroxy-6-keto-2,4-heptadienoate (R04089, EC 1.13.11.2). Catalysed by catechol 2,3-dioxygenase: KKY_2744.
- Methylamine <=> Formaldehyde. Methylamine + H2O + 2 Amicyanin <=> Formaldehyde + Ammonia + 2 Reduced amicyanin + 2 H+ (R00606, EC 1.4.9.1). Catalysed by methylamine dehydrogenase light chain: KKY_2942; methylamine dehydrogenase heavy chain: KKY_2939.
- Formaldehyde <=> Formate. Formaldehyde + NAD+ + H2O <=> Formate + NADH + H+ (R00604, EC 1.2.1.46). Catalysed by glutathione-independent formaldehyde dehydrogenase: KKY_3844.
- S-(Hydroxymethyl)glutathione <=> S-Formylglutathione. S-(Hydroxymethyl)glutathione + NAD+ <=> S-Formylglutathione + NADH + H+ (R06983, EC 1.1.1.284). Catalysed by S-(hydroxymethyl)glutathione dehydrogenase / alcohol dehydrogenase: KKY_1743, KKY_3847.
- 3-Cresol <=> 2,3-Dihydroxytoluene. 3-Cresol + Oxygen + NADPH + H+ <=> 2,3-Dihydroxytoluene + NADP+ + H2O (R03566, EC 1.14.13.7). Catalysed by phenol 2-monooxygenase (NADPH): KKY_2081.
- D-Gluconic acid <=> 6-Phospho-D-gluconate. ATP + D-Gluconic acid <=> ADP + 6-Phospho-D-gluconate (R01737, EC 2.7.1.12). Catalysed by gluconokinase: KKY_1786.
- 2-Dehydro-3-deoxy-D-gluconate <=> (4S)-4,6-Dihydroxy-2,5-dioxohexanoate. 2-Dehydro-3-deoxy-D-gluconate + NAD+ <=> (4S)-4,6-Dihydroxy-2,5-dioxohexanoate + NADH + H+ (R01542, EC 1.1.1.127). Catalysed by 2-dehydro-3-deoxy-D-gluconate 5-dehydrogenase: KKY_3038.
- L-Aspartate 4-semialdehyde <=> (2S,4S)-4-Hydroxy-2,3,4,5-tetrahydrodipicolinate. L-Aspartate 4-semialdehyde + Pyruvate <=> (2S,4S)-4-Hydroxy-2,3,4,5-tetrahydrodipicolinate + H2O (R10147, EC 4.3.3.7). Catalysed by 4-hydroxy-tetrahydrodipicolinate synthase: KKY_1096, KKY_3097, KKY_3850.
- Ectoine <=> 5-Hydroxyectoine. Ectoine + 2-Oxoglutarate + Oxygen <=> 5-Hydroxyectoine + Succinate + CO2 (R08050, EC 1.14.11.55). Catalysed by ectoine hydroxylase: KKY_3694.
- 5-Hydroxyectoine <=> (2S,3S)-2-Acetamido-3-hydroxy-4-aminobutyrate. 5-Hydroxyectoine + H2O <=> (2S,3S)-2-Acetamido-3-hydroxy-4-aminobutyrate (R13638, EC 3.5.4.44). Catalysed by ectoine hydrolase: KKY_228.
- 3-Hydroxypimeloyl-CoA <=> 3-Oxopimeloyl-CoA. 3-Hydroxypimeloyl-CoA + NAD+ <=> 3-Oxopimeloyl-CoA + NADH + H+ (R05305, EC 1.1.1.35). Catalysed by 3-hydroxyacyl-CoA dehydrogenase / enoyl-CoA hydratase / 3-hydroxybutyryl-CoA epimerase: KKY_2525.
- Xanthine <=> Urate. Xanthine + NAD+ + H2O <=> Urate + NADH + H+ (R02103, EC 1.17.1.4). Catalysed by xanthine dehydrogenase small subunit: KKY_2237; xanthine dehydrogenase large subunit: KKY_2236.
- 5-Hydroxyisourate <=> 5-Hydroxy-2-oxo-4-ureido-2,5-dihydro-1H-imidazole-5-carboxylate. 5-Hydroxyisourate + H2O <=> 5-Hydroxy-2-oxo-4-ureido-2,5-dihydro-1H-imidazole-5-carboxylate (R06601, EC 3.5.2.17). Catalysed by 5-hydroxyisourate hydrolase: KKY_2238.
- (S)-Allantoin <=> Allantoate. (S)-Allantoin + H2O <=> Allantoate (R02425, EC 3.5.2.5). Catalysed by allantoinase: KKY_2239.
- Urea <=> HCO3- + Ammonia. Urea + 2 H2O <=> HCO3- + 2 Ammonia (R13420, EC 3.5.1.5). Catalysed by urease subunit alpha: KKY_3541; urease subunit beta: KKY_3543; urease subunit gamma: KKY_3545.
- Ammonia <=> L-Glutamine. ATP + L-Glutamate + Ammonia <=> ADP + Orthophosphate + L-Glutamine (R00253, EC 6.3.1.2). Catalysed by glutamine synthetase: KKY_1515.
- (S)-Ureidoglycine <=> (S)-Ureidoglycolate. (S)-Ureidoglycine + H2O <=> (S)-Ureidoglycolate + Ammonia (R05554, EC 3.5.3.26). Catalysed by (S)-ureidoglycine aminohydrolase: KKY_2244.
- (S)-Allantoin <=> (R)(-)-Allantoin (R03925, EC 5.1.99.3). Catalysed by allantoin racemase: KKY_2385.
- Urate <=> 5-Hydroxyisourate. Urate + NADH + H+ + Oxygen <=> 5-Hydroxyisourate + NAD+ + H2O (R09514, EC 1.14.13.113). Catalysed by FAD-dependent urate hydroxylase: KKY_840, KKY_861.
- Acrylic acid <=> Propenoyl-CoA. Acetyl-CoA + Acrylic acid <=> Acetate + Propenoyl-CoA (R05509, EC 2.8.3.12). Catalysed by glutaconate CoA-transferase, subunit A: KKY_256; glutaconate CoA-transferase, subunit B: KKY_255.
- O-Succinyl-L-homoserine + Hydrogen sulfide <=> L-Homocysteine + Succinate (R01288, EC 2.5.1.-). Catalysed by O-succinylhomoserine sulfhydrylase: KKY_326.
- 3-Oxoadipate <=> 2-Maleylacetate. 3-Oxoadipate + NAD+ <=> 2-Maleylacetate + NADH + H+ (R02988, EC 1.3.1.32). Catalysed by maleylacetate reductase: KKY_109, KKY_342.
- 3-Oxoadipate <=> 2-Maleylacetate. 3-Oxoadipate + NADP+ <=> 2-Maleylacetate + NADPH + H+ (R02989, EC 1.3.1.32). Catalysed by maleylacetate reductase: KKY_109, KKY_342.
- Thiosulfate <=> Sulfite. Thiosulfate + Cyanide ion <=> Sulfite + Thiocyanate (R01931, EC 2.8.1.1). Catalysed by thiosulfate/3-mercaptopyruvate sulfurtransferase: KKY_2268, KKY_807.
- Parapyruvate <=> Pyruvate. Parapyruvate <=> 2 Pyruvate (R00008, EC 4.1.3.17). Catalysed by 4-hydroxy-4-methyl-2-oxoglutarate aldolase: KKY_3764, KKY_3822, KKY_3831.
- D-Glucose 1-phosphate <=> UDP-glucose. UTP + D-Glucose 1-phosphate <=> Diphosphate + UDP-glucose (R00289, EC 2.7.7.9). Catalysed by UTP--glucose-1-phosphate uridylyltransferase: KKY_2717.
- UDP-glucose <=> UDP-glucuronate. UDP-glucose + H2O + 2 NAD+ <=> UDP-glucuronate + 2 NADH + 2 H+ (R00286, EC 1.1.1.22). Catalysed by UDPglucose 6-dehydrogenase: KKY_3139.
- 4-Carboxy-4-hydroxy-2-oxoadipate <=> Pyruvate + Oxaloacetate. 4-Carboxy-4-hydroxy-2-oxoadipate <=> Oxaloacetate + Pyruvate (R00350, EC 4.1.3.17). Catalysed by 4-hydroxy-4-methyl-2-oxoglutarate aldolase: KKY_3764, KKY_3822, KKY_3831.
- O-Phospho-L-serine <=> L-Serine. O-Phospho-L-serine + H2O <=> L-Serine + Orthophosphate (R00582, EC 3.1.3.3). Catalysed by phosphoserine phosphatase: KKY_1946.
- (R)-Lactate <=> Pyruvate. (R)-Lactate + NAD+ <=> Pyruvate + NADH + H+ (R00704, EC 1.1.1.28). Catalysed by D-lactate dehydrogenase (quinone): KKY_249.
- Ethanol <=> Acetaldehyde. Ethanol + NAD+ <=> Acetaldehyde + NADH + H+ (R00754, EC 1.1.1.1). Catalysed by S-(hydroxymethyl)glutathione dehydrogenase / alcohol dehydrogenase: KKY_1743, KKY_3847.
- D-Fructose 1-phosphate <=> Glycerone phosphate. D-Fructose 1-phosphate <=> Glycerone phosphate + D-Glyceraldehyde (R02568, EC 4.1.2.13). Catalysed by fructose-bisphosphate aldolase, class I: KKY_2475.
- alpha-D-Glucose <=> beta-D-Glucose (R01602, EC 5.1.3.3). Catalysed by aldose 1-epimerase: KKY_3142.
- D-Glucose 1-phosphate <=> alpha-D-Glucose 6-phosphate (R00959, EC 5.4.2.2). Catalysed by phosphoglucomutase: KKY_2044.
- myo-Inositol <=> 2,4,6/3,5-Pentahydroxycyclohexanone. myo-Inositol + NAD+ <=> 2,4,6/3,5-Pentahydroxycyclohexanone + NADH + H+ (R01183, EC 1.1.1.18). Catalysed by myo-inositol 2-dehydrogenase / D-chiro-inositol 1-dehydrogenase: KKY_277.
- 2,4,6/3,5-Pentahydroxycyclohexanone <=> 3D-3,5/4-Trihydroxycyclohexane-1,2-dione. 2,4,6/3,5-Pentahydroxycyclohexanone <=> 3D-3,5/4-Trihydroxycyclohexane-1,2-dione + H2O (R02782, EC 4.2.1.44). Catalysed by inosose dehydratase: KKY_2597, KKY_274, KKY_3862.
- 3D-3,5/4-Trihydroxycyclohexane-1,2-dione <=> 5-Deoxy-D-glucuronate. 3D-3,5/4-Trihydroxycyclohexane-1,2-dione + H2O <=> 5-Deoxy-D-glucuronate (R08603, EC 3.7.1.22). Catalysed by 3D-(3,5/4)-trihydroxycyclohexane-1,2-dione acylhydrolase (decyclizing): KKY_275.
- 5-Deoxy-D-glucuronate <=> 2-Deoxy-5-keto-D-gluconic acid (R08503, EC 5.3.1.30). Catalysed by 5-deoxy-glucuronate isomerase: KKY_273.
- 2-Deoxy-5-keto-D-gluconic acid <=> 2-Deoxy-5-keto-D-gluconic acid 6-phosphate. 2-Deoxy-5-keto-D-gluconic acid + ATP <=> 2-Deoxy-5-keto-D-gluconic acid 6-phosphate + ADP (R05661, EC 2.7.1.92). Catalysed by 5-dehydro-2-deoxygluconokinase: KKY_276.
- D-Glucuronate <=> D-Fructuronate (R01482, EC 5.3.1.12). Catalysed by glucuronate isomerase: KKY_2612.
- Pyridoxine <=> Pyridoxal. Pyridoxine + NADP+ <=> Pyridoxal + NADPH + H+ (R01708, EC 1.1.1.65). Catalysed by pyridoxine 4-dehydrogenase: KKY_245.
- Pyridoxamine <=> Pyridoxal. Pyridoxamine + H2O + Oxygen <=> Pyridoxal + Ammonia + Hydrogen peroxide (R01710, EC 1.4.3.5). Catalysed by pyridoxamine 5'-phosphate oxidase: KKY_598.
- Pyridoxine <=> Pyridoxal. Pyridoxine + Oxygen <=> Pyridoxal + Hydrogen peroxide (R01711, EC 1.4.3.5). Catalysed by pyridoxamine 5'-phosphate oxidase: KKY_598.
- O-Phospho-L-homoserine <=> L-Threonine. O-Phospho-L-homoserine + H2O <=> L-Threonine + Orthophosphate (R01466, EC 4.2.3.1). Catalysed by threonine synthase: KKY_502.
- L-Threonine <=> Glycine. L-Threonine <=> Glycine + Acetaldehyde (R00751, EC 4.1.2.48). Catalysed by threonine aldolase: KKY_2121.
- L-Homoserine <=> L-Aspartate 4-semialdehyde. L-Homoserine + NAD+ <=> L-Aspartate 4-semialdehyde + NADH + H+ (R01773, EC 1.1.1.3). Catalysed by homoserine dehydrogenase: KKY_1161.
- L-Homoserine <=> L-Aspartate 4-semialdehyde. L-Homoserine + NADP+ <=> L-Aspartate 4-semialdehyde + NADPH + H+ (R01775, EC 1.1.1.3). Catalysed by homoserine dehydrogenase: KKY_1161.
- L-Homoserine <=> O-Succinyl-L-homoserine. Succinyl-CoA + L-Homoserine <=> CoA + O-Succinyl-L-homoserine (R01777, EC 2.3.1.46). Catalysed by homoserine O-succinyltransferase/O-acetyltransferase: KKY_1885.
- D-Mannonate <=> D-Fructuronate. D-Mannonate + NAD+ <=> D-Fructuronate + NADH + H+ (R02454, EC 1.1.1.57). Catalysed by fructuronate reductase: KKY_2613.
- N-Succinyl-LL-2,6-diaminoheptanedioate <=> LL-2,6-Diaminoheptanedioate. N-Succinyl-LL-2,6-diaminoheptanedioate + H2O <=> Succinate + LL-2,6-Diaminoheptanedioate (R02734, EC 3.5.1.18). Catalysed by succinyl-diaminopimelate desuccinylase: KKY_60.
- LL-2,6-Diaminoheptanedioate <=> meso-2,6-Diaminoheptanedioate (R02735, EC 5.1.1.7). Catalysed by diaminopimelate epimerase: KKY_3285.
- meso-2,6-Diaminoheptanedioate <=> L-Lysine. meso-2,6-Diaminoheptanedioate <=> L-Lysine + CO2 (R00451, EC 4.1.1.20). Catalysed by diaminopimelate decarboxylase: KKY_2984.
- 2-Carboxy-2,5-dihydro-5-oxofuran-2-acetate <=> 3-Carboxy-cis,cis-muconate (R03307, EC 5.5.1.2). Catalysed by 3-carboxy-cis,cis-muconate cycloisomerase: KKY_1712.
- 2-Carboxy-2,5-dihydro-5-oxofuran-2-acetate <=> 2-Oxo-2,3-dihydrofuran-5-acetate. 2-Carboxy-2,5-dihydro-5-oxofuran-2-acetate <=> 2-Oxo-2,3-dihydrofuran-5-acetate + CO2 (R03470, EC 4.1.1.44). Catalysed by 4-carboxymuconolactone decarboxylase: KKY_1715, KKY_2369, KKY_3411.
- D-Allose 6-phosphate <=> D-Allulose 6-phosphate (R09030, EC 5.3.1.6). Catalysed by ribose 5-phosphate isomerase B: KKY_2666.
- (2E)-5-Methylhexa-2,4-dienoyl-CoA <=> 3-Hydroxy-5-methylhex-4-enoyl-CoA. (2E)-5-Methylhexa-2,4-dienoyl-CoA + H2O <=> 3-Hydroxy-5-methylhex-4-enoyl-CoA (R08093, EC 4.2.1.17). Catalysed by 3-hydroxyacyl-CoA dehydrogenase / enoyl-CoA hydratase / 3-hydroxybutyryl-CoA epimerase: KKY_2525.
- 3-Hydroxy-5-methylhex-4-enoyl-CoA <=> 5-Methyl-3-oxo-4-hexenoyl-CoA. 3-Hydroxy-5-methylhex-4-enoyl-CoA + NAD+ <=> 5-Methyl-3-oxo-4-hexenoyl-CoA + NADH + H+ (R08094, EC 1.1.1.35). Catalysed by 3-hydroxyacyl-CoA dehydrogenase / enoyl-CoA hydratase / 3-hydroxybutyryl-CoA epimerase: KKY_2525.
- 2-Chloromaleylacetate <=> 2-Maleylacetate. 2-Chloromaleylacetate + NADH <=> 2-Maleylacetate + NAD+ + Cl- (R05355, EC 1.3.1.32). Catalysed by maleylacetate reductase: KKY_109, KKY_342.
- O-Phospho-L-serine <=> 3-Phosphonooxypyruvate. O-Phospho-L-serine + 2-Oxoglutarate <=> 3-Phosphonooxypyruvate + L-Glutamate (R04173, EC 2.6.1.52). Catalysed by phosphoserine aminotransferase: KKY_2434.
- 2,3,4,5-Tetrahydrodipicolinate <=> (2S,4S)-4-Hydroxy-2,3,4,5-tetrahydrodipicolinate. 2,3,4,5-Tetrahydrodipicolinate + NAD+ + H2O <=> (2S,4S)-4-Hydroxy-2,3,4,5-tetrahydrodipicolinate + NADH + H+ (R04198, EC 1.17.1.8). Catalysed by 4-hydroxy-tetrahydrodipicolinate reductase: KKY_3360.
- 2,3,4,5-Tetrahydrodipicolinate <=> (2S,4S)-4-Hydroxy-2,3,4,5-tetrahydrodipicolinate. 2,3,4,5-Tetrahydrodipicolinate + NADP+ + H2O <=> (2S,4S)-4-Hydroxy-2,3,4,5-tetrahydrodipicolinate + NADPH + H+ (R04199, EC 1.17.1.8). Catalysed by 4-hydroxy-tetrahydrodipicolinate reductase: KKY_3360.
- 2-Pyrone-4,6-dicarboxylate <=> (1E)-4-Oxobut-1-ene-1,2,4-tricarboxylate. 2-Pyrone-4,6-dicarboxylate + H2O <=> (1E)-4-Oxobut-1-ene-1,2,4-tricarboxylate (R04277, EC 3.1.1.57). Catalysed by 2-pyrone-4,6-dicarboxylate lactonase: KKY_2368, KKY_3753.
- 2-Bromomaleylacetate <=> 2-Maleylacetate. 2-Bromomaleylacetate + NADH + H+ <=> 2-Maleylacetate + NAD+ + Bromide (R07781, EC 1.3.1.32). Catalysed by maleylacetate reductase: KKY_109, KKY_342.
- 2,3,4,5-Tetrahydrodipicolinate <=> N-Succinyl-2-L-amino-6-oxoheptanedioate. Succinyl-CoA + 2,3,4,5-Tetrahydrodipicolinate + H2O <=> CoA + N-Succinyl-2-L-amino-6-oxoheptanedioate (R04365, EC 2.3.1.117). Catalysed by 2,3,4,5-tetrahydropyridine-2,6-dicarboxylate N-succinyltransferase: KKY_61.
- N-Succinyl-LL-2,6-diaminoheptanedioate <=> N-Succinyl-2-L-amino-6-oxoheptanedioate. N-Succinyl-LL-2,6-diaminoheptanedioate + 2-Oxoglutarate <=> N-Succinyl-2-L-amino-6-oxoheptanedioate + L-Glutamate (R04475, EC 2.6.1.17). Catalysed by acetylornithine/N-succinyldiaminopimelate aminotransferase: KKY_320.
- (1E,3E)-4-Hydroxybuta-1,3-diene-1,2,4-tricarboxylate <=> (1E)-4-Oxobut-1-ene-1,2,4-tricarboxylate. (1E)-4-Oxobut-1-ene-1,2,4-tricarboxylate <=> (1E,3E)-4-Hydroxybuta-1,3-diene-1,2,4-tricarboxylate (R07839, EC 5.3.2.8). Catalysed by 4-oxalomesaconate tautomerase: KKY_3765.
- 3-Sulfocatechol <=> 2-Hydroxymuconate. 3-Sulfocatechol + Oxygen + H2O <=> 2-Hydroxymuconate + Sulfite (R07795, EC 1.13.11.2). Catalysed by catechol 2,3-dioxygenase: KKY_2744.
- Chloroacetaldehyde <=> Chloroacetic acid. Chloroacetaldehyde + NAD+ + H2O <=> Chloroacetic acid + NADH + H+ (R05286, EC 1.2.1.3). Catalysed by aldehyde dehydrogenase (NAD+): KKY_26.
- Chloroacetic acid <=> Glycolate. Chloroacetic acid + H2O <=> Glycolate + Hydrochloric acid (R05287, EC 3.8.1.2). Catalysed by 2-haloacid dehalogenase: KKY_31.
- trans-3-Chloro-2-propene-1-ol <=> trans-3-Chloroallyl aldehyde. trans-3-Chloro-2-propene-1-ol + NAD+ <=> trans-3-Chloroallyl aldehyde + NADH + H+ (R05233, EC 1.1.1.1). Catalysed by S-(hydroxymethyl)glutathione dehydrogenase / alcohol dehydrogenase: KKY_1743, KKY_3847.
- trans-3-Chloroallyl aldehyde <=> trans-3-Chloroacrylic acid. trans-3-Chloroallyl aldehyde + H2O <=> trans-3-Chloroacrylic acid + 2 H+ (R05237, EC 1.2.1.3). Catalysed by aldehyde dehydrogenase (NAD+): KKY_26.
- cis-3-Chloro-2-propene-1-ol <=> cis-3-Chloroallyl aldehyde. cis-3-Chloro-2-propene-1-ol + NAD+ <=> cis-3-Chloroallyl aldehyde + NADH + H+ (R05234, EC 1.1.1.1). Catalysed by S-(hydroxymethyl)glutathione dehydrogenase / alcohol dehydrogenase: KKY_1743, KKY_3847.
- cis-3-Chloroallyl aldehyde <=> cis-3-Chloroacrylic acid. cis-3-Chloroallyl aldehyde + H2O <=> cis-3-Chloroacrylic acid + 2 H+ (R05238, EC 1.2.1.3). Catalysed by aldehyde dehydrogenase (NAD+): KKY_26.
- 4-Hydroxyphthalate <=> 3-Hydroxybenzoate. 4-Hydroxyphthalate <=> 3-Hydroxybenzoate + CO2 (R05375, EC 4.1.1.55). Catalysed by 4,5-dihydroxyphthalate decarboxylase: KKY_2547, KKY_2552.
- 2,4-Dichlorophenol <=> 3,5-Dichlorocatechol. 2,4-Dichlorophenol + Oxygen + NADPH + H+ <=> 3,5-Dichlorocatechol + NADP+ + H2O (R03997, EC 1.14.13.20). Catalysed by 2,4-dichlorophenol 6-monooxygenase: KKY_3150.
- 3-Vinylcatechol <=> 2-Hydroxy-6-oxoocta-2,4,7-trienoate. 3-Vinylcatechol + Oxygen <=> 2-Hydroxy-6-oxoocta-2,4,7-trienoate (R05404, EC 1.13.11.2). Catalysed by catechol 2,3-dioxygenase: KKY_2744.
- 4-Chlorophenol <=> 4-Chlorocatechol. 4-Chlorophenol + Oxygen + NADPH + H+ <=> 4-Chlorocatechol + NADP+ + H2O (R05441, EC 1.14.13.20). Catalysed by 2,4-dichlorophenol 6-monooxygenase: KKY_3150.
- 4-Chlorocatechol <=> 5-Chloro-2-hydroxymuconic semialdehyde. 4-Chlorocatechol + Oxygen <=> 5-Chloro-2-hydroxymuconic semialdehyde (R05406, EC 1.13.11.2). Catalysed by catechol 2,3-dioxygenase: KKY_2744.
- Urea-1-carboxylate <=> CO2. Urea-1-carboxylate + H2O <=> 2 CO2 + 2 Ammonia (R00005, EC 3.5.1.54). Catalysed by allophanate hydrolase: KKY_843.
- D-Mannonate <=> 2-Dehydro-3-deoxy-D-gluconate. D-Mannonate <=> 2-Dehydro-3-deoxy-D-gluconate + H2O (R05606, EC 4.2.1.8). Catalysed by mannonate dehydratase: KKY_2611.
- Ferulate <=> Feruloyl-CoA. Ferulate + CoA + ATP <=> Feruloyl-CoA + Products of ATP breakdown (R05744, EC 6.2.1.34). Catalysed by trans-feruloyl-CoA synthase: KKY_2325.
- 2,5-Dichloro-4-oxohex-2-enedioate <=> 2-Chloro-3-oxoadipate. 2,5-Dichloro-4-oxohex-2-enedioate + 2 NADH + 2 H+ <=> 2-Chloro-3-oxoadipate + Hydrochloric acid + 2 NAD+ (R06848, EC 1.3.1.32). Catalysed by maleylacetate reductase: KKY_109, KKY_342.
- 4-Hydroxyphenacyl alcohol <=> 4-Hydroxybenzoate. 4-Hydroxyphenacyl alcohol + Oxygen <=> 4-Hydroxybenzoate + Formate (R01305, EC 1.13.11.41). Catalysed by 2,4'-dihydroxyacetophenone dioxygenase: KKY_3737.
- 1-Hydroxymethylnaphthalene <=> 1-Naphthaldehyde. 1-Hydroxymethylnaphthalene + NAD+ <=> 1-Naphthaldehyde + NADH + H+ (R06917, EC 1.1.1.1). Catalysed by S-(hydroxymethyl)glutathione dehydrogenase / alcohol dehydrogenase: KKY_1743, KKY_3847.
- (2-Naphthyl)methanol <=> 2-Naphthaldehyde. (2-Naphthyl)methanol + NAD+ <=> 2-Naphthaldehyde + NADH + H+ (R06927, EC 1.1.1.1). Catalysed by S-(hydroxymethyl)glutathione dehydrogenase / alcohol dehydrogenase: KKY_1743, KKY_3847.
- 2-Dehydro-3-deoxy-L-fuconate <=> 2,4-Diketo-3-deoxy-L-fuconate. 2-Dehydro-3-deoxy-L-fuconate + NAD+ <=> 2,4-Diketo-3-deoxy-L-fuconate + NADH + H+ (R10690, EC 1.1.1.434). Catalysed by 2-dehydro-3-deoxy-L-fuconate 4-dehydrogenase: KKY_2568.
- 2,3,5-Trichloromaleylacetate <=> 2,4-Dichloro-3-oxoadipate. 2,3,5-Trichloromaleylacetate + 2 NADH + 2 H+ <=> 2,4-Dichloro-3-oxoadipate + 2 NAD+ + Hydrochloric acid (R09137, EC 1.3.1.32). Catalysed by maleylacetate reductase: KKY_109, KKY_342.
- 2,3,5-Trichloromaleylacetate <=> 2,4-Dichloro-3-oxoadipate. 2,3,5-Trichloromaleylacetate + 2 NADPH + 2 H+ <=> 2,4-Dichloro-3-oxoadipate + 2 NADP+ + Hydrochloric acid (R09138, EC 1.3.1.32). Catalysed by maleylacetate reductase: KKY_109, KKY_342.
- 2-Chloro-5-methylmaleylacetate <=> 5-Methylmaleylacetate. 2-Chloro-5-methylmaleylacetate + NADH + H+ <=> 5-Methylmaleylacetate + NAD+ + Hydrochloric acid (R09223, EC 1.3.1.32). Catalysed by maleylacetate reductase: KKY_109, KKY_342.
- 5-Methylmaleylacetate <=> 2-Methyl-3-oxoadipate. 5-Methylmaleylacetate + NADH + H+ <=> 2-Methyl-3-oxoadipate + NAD+ (R09224, EC 1.3.1.32). Catalysed by maleylacetate reductase: KKY_109, KKY_342.
- Gallate <=> (1E)-4-Oxobut-1-ene-1,2,4-tricarboxylate. Gallate + Oxygen <=> (1E)-4-Oxobut-1-ene-1,2,4-tricarboxylate (R09565, EC 1.13.11.57). Catalysed by gallate dioxygenase: KKY_2539.
- 1D-chiro-Inositol <=> 1-Keto-D-chiro-inositol. 1D-chiro-Inositol + NAD+ <=> 1-Keto-D-chiro-inositol + NADH + H+ (R09951, EC 1.1.1.369). Catalysed by myo-inositol 2-dehydrogenase / D-chiro-inositol 1-dehydrogenase: KKY_277.
- 4-Hydroxyisophthalate <=> 3,4-Dihydroxybenzoate. 4-Hydroxyisophthalate + Oxygen + NADH + H+ <=> 3,4-Dihydroxybenzoate + H2O + NAD+ + CO2 (R11197, EC 1.14.13.-). Catalysed by 4-hydroxyisophthalate hydroxylase: KKY_3838.
- 4-Hydroxyisophthalate <=> 3,4-Dihydroxybenzoate. 4-Hydroxyisophthalate + Oxygen + NADPH + H+ <=> 3,4-Dihydroxybenzoate + H2O + NADP+ + CO2 (R11198, EC 1.14.13.-). Catalysed by 4-hydroxyisophthalate hydroxylase: KKY_3838.
- Oxamate <=> Ammonia + Oxalate. Oxamate + H2O <=> Oxalate + Ammonia (R11617, EC 3.5.1.126). Catalysed by oxamate amidohydrolase: KKY_2375.

Other genes on the map
- KKY_3037: 4-deoxy-L-threo-5-hexosulose-uronate ketol-isomerase [K01815; EC 5.3.1.17]
- KKY_3030: pectin degradation protein [K26933; EC 4.2.99.25]

This pathway is Microbial metabolism in diverse environments - Pelagibacterium halotolerans.
KEGG pathway phl01120

Modules complete in this genome
- Ectoine biosynthesis, aspartate => ectoine (M00033)
- Pentose phosphate pathway (Pentose phosphate cycle) (M00004)
- Pentose phosphate pathway, oxidative phase, glucose-6P => ribulose-5P (M00006)
- Pentose phosphate pathway, non-oxidative phase, fructose-6P => ribose-5P (M00007)
- Entner-Doudoroff pathway, glucose-6P => glyceraldehyde-3P + pyruvate (M00008)
- Assimilatory nitrate reduction, nitrate => ammonia (M00531)
- CAM (Crassulacean acid metabolism), light (M00169)
